# Biosynthesis of various siderophores - Bacillus thuringiensis Bt407
KEGG pathway btg00975
Organism: Bacillus thuringiensis Bt407 (Prokaryotes > Bacteria > Bacilli > Bacillus)
Genes are placed on KEGG's reference pathway by orthology. The organism may not use every step.
Class: Metabolism > Biosynthesis of other secondary metabolites

[Petrobactin biosynthesis, spermidine => petrobactin (module M01060, complete in this genome)]
1. 3-Dehydroshikimate => 3,4-Dihydroxybenzoate. 3-Dehydroshikimate <=> 3,4-Dihydroxybenzoate + H2O (R01627, EC 4.2.1.118). Catalysed by 3-dehydroshikimate dehydratase: asbF (BTB_c20530).
2. 3,4-Dihydroxybenzoate => (3,4-Dihydroxybenzoyl)adenylate. ATP + 3,4-Dihydroxybenzoate <=> Diphosphate + (3,4-Dihydroxybenzoyl)adenylate (R12576, EC 6.2.1.62). Catalysed by 3,4-dihydroxybenzoate---[aryl-carrier protein] ligase: asbC (BTB_c20500).
3. (3,4-Dihydroxybenzoyl)adenylate => 3,4-Dihydroxybenzoyl-[aryl-carrier protein]. (3,4-Dihydroxybenzoyl)adenylate + Aryl-carrier protein <=> AMP + 3,4-Dihydroxybenzoyl-[aryl-carrier protein] (R12577, EC 6.2.1.62). Catalysed by 3,4-dihydroxybenzoate---[aryl-carrier protein] ligase: asbC.
4. New starting compound: Spermidine + Citrate => N-Citryl-spermidine. Spermidine + Citrate + ATP <=> N-Citryl-spermidine + AMP + Diphosphate (R12596, EC 6.3.2.-). Catalysed by spermidine-citrate ligase: rhbC (BTB_c20480).
5. N-Citryl-spermidine => N8,N'8-Citryl-bis(spermidine). N-Citryl-spermidine + Spermidine + ATP <=> N8,N'8-Citryl-bis(spermidine) + AMP + Diphosphate (R12598, EC 6.3.2.-). Catalysed by 3,4-dihydroxybenzoyl-citryl-spermidine/N-citryl-spermidine--spermidine ligase: rhbF (BTB_c20490).
6. N8,N'8-Citryl-bis(spermidine) => N1-(3,4-Dihydroxybenzoyl)-N8,N'8-citryl-bis(spermidine). N8,N'8-Citryl-bis(spermidine) + 3,4-Dihydroxybenzoyl-[aryl-carrier protein] <=> N1-(3,4-Dihydroxybenzoyl)-N8,N'8-citryl-bis(spermidine) + Aryl-carrier protein (R12600). Catalysed by petrobactin synthase: BTB_c20520.
7. From the product of step 4: N-Citryl-spermidine + 3,4-Dihydroxybenzoyl-[aryl-carrier protein] => N1-(3,4-Dihydroxybenzoyl)-N8-citryl spermidine. N-Citryl-spermidine + 3,4-Dihydroxybenzoyl-[aryl-carrier protein] <=> N1-(3,4-Dihydroxybenzoyl)-N8-citryl spermidine + Aryl-carrier protein (R12597). Catalysed by petrobactin synthase: BTB_c20520.
8. N1-(3,4-Dihydroxybenzoyl)-N8-citryl spermidine => N1-(3,4-Dihydroxybenzoyl)-N8,N'8-citryl-bis(spermidine). N1-(3,4-Dihydroxybenzoyl)-N8-citryl spermidine + Spermidine + ATP <=> N1-(3,4-Dihydroxybenzoyl)-N8,N'8-citryl-bis(spermidine) + AMP + Diphosphate (R12599, EC 6.3.2.-). Catalysed by 3,4-dihydroxybenzoyl-citryl-spermidine/N-citryl-spermidine--spermidine ligase: rhbF.
9. N1-(3,4-Dihydroxybenzoyl)-N8,N'8-citryl-bis(spermidine) => Petrobactin. N1-(3,4-Dihydroxybenzoyl)-N8,N'8-citryl-bis(spermidine) + 3,4-Dihydroxybenzoyl-[aryl-carrier protein] <=> Petrobactin + Aryl-carrier protein (R12601). Catalysed by petrobactin synthase: BTB_c20520.

[Other genes on the map]
  asbD (BTB_c20510): acyl carrier protein AsbD [K24111]

[Modules complete in this genome]
  Petrobactin biosynthesis, spermidine => petrobactin (M01060)
